AGORA2 Helicobacter pylori Hp H 27: Pyrimidine catabolism
Organism: Helicobacter pylori Hp H 27
7 reactions and 6 genes.
Reactions are grouped by the subsystem they have in other AGORA2 strains.

- 2-Deoxy-5-hydroxymethylcytidine-5-diphosphate + ATP ⇌ 2-Deoxy-5-hydroxymethylcytidine-5-triphosphate + ADP in the cytoplasm. ATP:2-deoxy-5-hydroxymethylcytidine-5-diphosphate phosphotransferase, encoded by WP_000813757.1.
- Cytidine + H2O + H+ → Ammonium + Uridine in the cytoplasm. Cytidine Deaminase (EC 3.5.4.5), encoded by AYS45_RS05725. Rhea 16072; KEGG R01878; MetaNetX MNXR97039.
- Deoxycytidine + H2O + H+ → Deoxyuridine + Ammonium in the cytoplasm. Deoxycytidine Deaminase (EC 3.5.4.5), encoded by AYS45_RS05725. Rhea 13436; KEGG R02485; MetaNetX MNXR97207.
- dUTP + H2O → dUMP + H+ + Diphosphate in the cytoplasm. DUTP Diphosphatase (EC 3.6.1.-, 3.6.1.23, 3.6.1.9), encoded by WP_000694138.1 or AYS45_RS07150. Rhea 10251; KEGG R02100; MetaNetX MNXR97822.
- dUMP + H2O → Deoxyuridine + phosphate in the cytoplasm. 5-Nucleotidase (dUMP) (EC 3.1.3.5, 3.1.3.89), encoded by AYS45_RS07455. Rhea 29358; KEGG R02102; MetaNetX MNXR102028.
- 5,6-dihydrouracil + NAD+ → H+ + NADH + uracil in the cytoplasm. 5, 6-Dihydrouracil:NAD+ Oxidoreductase (EC 1.3.1.1), encoded by WP_001879442.1. MetaNetX MNXR5810.
- H+ + NADH + Thymine → 5,6-dihydrothymine + NAD+ in the cytoplasm. 5, 6-Dihydrothymine:NAD+ Oxidoreductase (EC 1.3.1.1), encoded by WP_001879442.1. KEGG R01414; MetaNetX MNXR105323.